One subsystem of Fusarium_graminearum_carvefungi (JorgeAEP/JorgeEspejel_MasterThesis), a genome-scale metabolic model of Fusarium graminearum: 7 reactions and 6 genes.
The model file names no subsystems; reactions are grouped by the subsystem or pathway that their identifiers have in BiGG, VMH, KEGG or MetaCyc, so a group may be only a fragment of its pathway.

reaction | equation | compartment | EC | gene rule | PMID
1-(5-phospho-D-ribosyl)-ATP:diphosphate phospho-D-ribosyl-transferase (2.4.2.17) | ATP(4-) + 5-O-phosphonato-alpha-D-ribofuranosyl diphosphate(5-) => diphosphate(3-) + 1-(5-phospho-beta-D-ribosyl)-ATP(6-) | cytosol | 2.4.2.17 | XP_011317156.1 | -
Phosphoribosyl-ATP pyrophosphohydrolase (3.6.1.31) | water + 1-(5-phospho-beta-D-ribosyl)-ATP(6-) => H+ + diphosphate(3-) + 1-(5-phosphonato-beta-D-ribosyl)-5'-AMP(4-) | cytosol | 3.6.1.31 | XP_011316592.1 | -
1-(5-phospho-D-ribosyl)-AMP 1.6-hydrolase (3.5.4.19) | water + 1-(5-phosphonato-beta-D-ribosyl)-5'-AMP(4-) => 1-(5-phospho-beta-D-ribosyl)-5-[(5-phospho-beta-D-ribosylamino)methylideneamino]imidazole-4-carboxamide(4-) | cytosol | 3.5.4.19 | XP_011316592.1 | -
N-(5'-phospho-D-ribosylformimino)-5-amino-1- (5''-phospho-D-ribosyl)-4-imidazolecarboxamide ketol-isomerase (5.3.1.16) | 1-(5-phospho-beta-D-ribosyl)-5-[(5-phospho-beta-D-ribosylamino)methylideneamino]imidazole-4-carboxamide(4-) => 5-[(5-phospho-1-deoxy-D-ribulos-1-ylimino)methylamino]-1-(5-phospho-beta-D-ribosyl)imidazole-4-carboxamide(4-) | cytosol | 5.3.1.16 | FGSG_07313 | -
D-erythro-1-(Imidazol-4-yl)glycerol 3-phosphate hydro-lyase (4.2.1.19) | D-erythro-1-(imidazol-4-yl)glycerol 3-phosphate(2-) => water + 3-(imidazol-4-yl)-2-oxopropyl phosphate(2-) | cytosol | 4.2.1.19 | XP_011324717.1 | -
5-Amino-2-oxopentanoate:2-oxoglutarate aminotransferase (2.6.1.9) | L-glutamate + 3-(imidazol-4-yl)-2-oxopropyl phosphate(2-) => 2-oxoglutarate + L-histidinol phosphate(1-) | cytosol | 2.6.1.9 | XP_011328060.1 | -
L-histidinol-phosphate phosphohydrolase (3.1.3.15) | water + L-histidinol phosphate(1-) => L-histidinol(1+) + hydrogenphosphate | cytosol | 3.1.3.15 | FGSG_05635 | -

Subsystem: Histidine metabolism